# Biosynthesis of nucleotide sugars - Pseudomonas sp. NyZ201
KEGG pathway psny01250
Organism: Pseudomonas sp. NyZ201 (Prokaryotes > Bacteria > other Gammaproteobacteria > Pseudomonas)
The steps and any description are KEGG's general ones. This genome's genes are matched to them by orthology.
Only part of this genome's gene assignments is listed here.
Class: Pathway map

UDP-MurNAc biosynthesis, Fru-6P => UDP-MurNAc (module M00995, complete in this genome):
1. D-Fructose 6-phosphate => D-Glucosamine 6-phosphate. L-Glutamine + D-Fructose 6-phosphate <=> L-Glutamate + D-Glucosamine 6-phosphate (R00768, EC 2.6.1.16). Catalysed by glutamine---fructose-6-phosphate transaminase (isomerizing): glmS (ACPFMA_28515).
2. D-Glucosamine 6-phosphate => alpha-D-Glucosamine 1-phosphate. Reaction R02060.
3. alpha-D-Glucosamine 1-phosphate => N-Acetyl-alpha-D-glucosamine 1-phosphate. Acetyl-CoA + alpha-D-Glucosamine 1-phosphate <=> CoA + N-Acetyl-alpha-D-glucosamine 1-phosphate (R05332, EC 2.3.1.157). Catalysed by bifunctional UDP-N-acetylglucosamine pyrophosphorylase / glucosamine-1-phosphate N-acetyltransferase: glmU (ACPFMA_28525).
4. N-Acetyl-alpha-D-glucosamine 1-phosphate => UDP-N-acetyl-alpha-D-glucosamine. UTP + N-Acetyl-alpha-D-glucosamine 1-phosphate <=> Diphosphate + UDP-N-acetyl-alpha-D-glucosamine (R00416, EC 2.7.7.23). Catalysed by bifunctional UDP-N-acetylglucosamine pyrophosphorylase / glucosamine-1-phosphate N-acetyltransferase: glmU.
5. UDP-N-acetyl-alpha-D-glucosamine => UDP-N-acetyl-3-(1-carboxyvinyl)-D-glucosamine. Phosphoenolpyruvate + UDP-N-acetyl-alpha-D-glucosamine <=> UDP-N-acetyl-3-(1-carboxyvinyl)-D-glucosamine + Orthophosphate (R00660, EC 2.5.1.7). Catalysed by UDP-N-acetylglucosamine 1-carboxyvinyltransferase: murA (ACPFMA_23595).
6. UDP-N-acetyl-3-(1-carboxyvinyl)-D-glucosamine => UDP-N-acetylmuramate. UDP-N-acetylmuramate + NAD+ <=> UDP-N-acetyl-3-(1-carboxyvinyl)-D-glucosamine + NADH + H+ (R03191, EC 1.3.1.98). Catalysed by UDP-N-acetylmuramate dehydrogenase: murB (ACPFMA_08000). Alternatively: UDP-N-acetylmuramate + NADP+ <=> UDP-N-acetyl-3-(1-carboxyvinyl)-D-glucosamine + NADPH + H+ (R03192, EC 1.3.1.98). Catalysed by UDP-N-acetylmuramate dehydrogenase: murB.

UDP-GalNAcA biosynthesis, UDP-GlcNAc => UDP-GalNAcA (module M01036, complete in this genome):
1. UDP-N-acetyl-alpha-D-glucosamine => UDP-N-acetyl-2-amino-2-deoxy-D-glucuronate. UDP-N-acetyl-alpha-D-glucosamine + 2 NAD+ + H2O <=> UDP-N-acetyl-2-amino-2-deoxy-D-glucuronate + 2 NADH + 2 H+ (R00421, EC 1.1.1.136). Catalysed by UDP-N-acetyl-D-glucosamine/UDP-N-acetyl-D-galactosamine dehydrogenase: tviB (ACPFMA_07475).
2. UDP-N-acetyl-2-amino-2-deoxy-D-glucuronate <=> UDP-N-acetyl-D-galactosaminuronic acid (R08706, EC 5.1.3.45). Catalysed by UDP-N-acetylglucosamine/UDP-N-acetyl-alpha-D-glucosaminouronate 4-epimerase: ACPFMA_07480.
3. From the substrate of step 1: UDP-N-acetyl-alpha-D-glucosamine <=> UDP-N-acetyl-D-galactosamine (R00418, EC 5.1.3.7). Catalysed by UDP-N-acetylglucosamine/UDP-N-acetyl-alpha-D-glucosaminouronate 4-epimerase: ACPFMA_07480.
4. UDP-N-acetyl-D-galactosamine => UDP-N-acetyl-D-galactosaminuronic acid. UDP-N-acetyl-D-galactosamine + 2 NAD+ + H2O <=> UDP-N-acetyl-D-galactosaminuronic acid + 2 NADH + 2 H+ (R06894, EC 1.1.1.-). Catalysed by UDP-N-acetyl-D-glucosamine/UDP-N-acetyl-D-galactosamine dehydrogenase: tviB.

CMP-KDO biosynthesis, ribulose-5P => CMP-KDO (module M00063, complete in this genome):
1. D-Ribulose 5-phosphate => D-Arabinose 5-phosphate. Reaction R01530.
2. D-Arabinose 5-phosphate => 3-Deoxy-D-manno-octulosonate 8-phosphate. 3-Deoxy-D-manno-octulosonate 8-phosphate + Orthophosphate <=> Phosphoenolpyruvate + D-Arabinose 5-phosphate + H2O (R03254, EC 2.5.1.55). Catalysed by 2-dehydro-3-deoxyphosphooctonate aldolase (KDO 8-P synthase): kdsA (ACPFMA_22575).
3. 3-Deoxy-D-manno-octulosonate 8-phosphate => 3-Deoxy-D-manno-octulosonate. Reaction R03350.
4. 3-Deoxy-D-manno-octulosonate => CMP-3-deoxy-D-manno-octulosonate. CTP + 3-Deoxy-D-manno-octulosonate <=> Diphosphate + CMP-3-deoxy-D-manno-octulosonate (R03351, EC 2.7.7.38). Catalysed by 3-deoxy-manno-octulosonate cytidylyltransferase (CMP-KDO synthetase): kdsB (ACPFMA_07990).

UDP-Glc biosynthesis, Glc => UDP-Glc (module M00549, complete in this genome):
1. alpha-D-Glucose => alpha-D-Glucose 6-phosphate. Reaction R01786 or R02189.
2. alpha-D-Glucose 6-phosphate => D-Glucose 1-phosphate. D-Glucose 1-phosphate <=> alpha-D-Glucose 6-phosphate (R00959, EC 5.4.2.2). Catalysed by phosphoglucomutase: pgm (ACPFMA_13540).
3. D-Glucose 1-phosphate => UDP-glucose. UTP + D-Glucose 1-phosphate <=> Diphosphate + UDP-glucose (R00289, EC 2.7.7.9). Catalysed by UTP--glucose-1-phosphate uridylyltransferase: galU (ACPFMA_16430).

ADP-LDmanHep biosynthesis, sedoheptulose-7P => ADP-LDmanHep (module M00064, partly present):
1. Sedoheptulose 7-phosphate => D-glycero-beta-D-manno-Heptose 7-phosphate. Reaction R05645.
2. D-glycero-beta-D-manno-Heptose 7-phosphate => D-glycero-beta-D-manno-Heptose 1,7-bisphosphate. ATP + D-glycero-beta-D-manno-Heptose 7-phosphate <=> ADP + D-glycero-beta-D-manno-Heptose 1,7-bisphosphate (R05646, EC 2.7.1.167). Catalysed by D-beta-D-heptose 7-phosphate kinase / D-beta-D-heptose 1-phosphate adenosyltransferase: hldE (ACPFMA_26330).
3. D-glycero-beta-D-manno-Heptose 1,7-bisphosphate => D-glycero-beta-D-manno-Heptose 1-phosphate. D-glycero-beta-D-manno-Heptose 1,7-bisphosphate + H2O <=> D-glycero-beta-D-manno-Heptose 1-phosphate + Orthophosphate (R05647, EC 3.1.3.82). Catalysed by D-glycero-D-manno-heptose 1,7-bisphosphate phosphatase: gmhB (ACPFMA_00050).
4. D-glycero-beta-D-manno-Heptose 1-phosphate => ADP-D-glycero-beta-D-manno-heptose. ATP + D-glycero-beta-D-manno-Heptose 1-phosphate <=> Diphosphate + ADP-D-glycero-beta-D-manno-heptose (R05644, EC 2.7.7.70). Catalysed by D-beta-D-heptose 7-phosphate kinase / D-beta-D-heptose 1-phosphate adenosyltransferase: hldE.
5. ADP-D-glycero-beta-D-manno-heptose => ADP-L-glycero-beta-D-manno-heptose. Reaction R05176.

CDP-Abe biosynthesis, Glc-1P => CDP-Abe (module M01030, partly present):
1. D-Glucose 1-phosphate => CDP-glucose. CTP + D-Glucose 1-phosphate <=> Diphosphate + CDP-glucose (R00956, EC 2.7.7.33). Catalysed by glucose-1-phosphate cytidylyltransferase: rfbF (ACPFMA_19910).
2. CDP-glucose => CDP-4-dehydro-6-deoxy-D-glucose. CDP-glucose <=> CDP-4-dehydro-6-deoxy-D-glucose + H2O (R02426, EC 4.2.1.45). Catalysed by CDP-glucose 4,6-dehydratase: rfbG (ACPFMA_19905).
3. CDP-4-dehydro-6-deoxy-D-glucose => CDP-4-dehydro-3,6-dideoxy-D-glucose. Reaction R03391 or R03392.
4. CDP-4-dehydro-3,6-dideoxy-D-glucose => CDP-abequose. Reaction R08711.

dTDP-D-Fuc4NAc biosynthesis, Glc-1P => dTDP-D-Fuc4NAc (module M01025, partly present):
1. D-Glucose 1-phosphate => dTDP-glucose. Reaction R02328.
2. dTDP-glucose => dTDP-4-oxo-6-deoxy-D-glucose. dTDP-glucose <=> dTDP-4-oxo-6-deoxy-D-glucose + H2O (R06513, EC 4.2.1.46). Catalysed by dTDP-glucose 4,6-dehydratase: rfbB (ACPFMA_27185).
3. dTDP-4-oxo-6-deoxy-D-glucose => dTDP-4-amino-4,6-dideoxy-D-galactose. dTDP-4-amino-4,6-dideoxy-D-galactose + 2-Oxoglutarate <=> dTDP-4-oxo-6-deoxy-D-glucose + L-Glutamate (R04438, EC 2.6.1.59). Catalysed by dTDP-4-amino-4,6-dideoxygalactose transaminase: rffA (ACPFMA_07550).
4. dTDP-4-amino-4,6-dideoxy-D-galactose => dTDP-4-acetamido-4,6-dideoxy-alpha-D-galactose. Reaction R10142.

GDP-Man biosynthesis, Fru-6P => GDP-Man (module M01000, partly present):
1. D-Fructose 6-phosphate <=> D-Mannose 6-phosphate. D-Mannose 6-phosphate <=> D-Fructose 6-phosphate (R00772, EC 5.3.1.8). Catalysed by mannose-1-phosphate guanylyltransferase / mannose-6-phosphate isomerase: ACPFMA_05010.
2. D-Mannose 6-phosphate => D-Mannose 1-phosphate. Reaction R01818.
3. D-Mannose 1-phosphate => GDP-mannose. GTP + D-Mannose 1-phosphate <=> Diphosphate + GDP-mannose (R00885, EC 2.7.7.13). Catalysed by mannose-1-phosphate guanylyltransferase / mannose-6-phosphate isomerase: ACPFMA_05010.

Further reactions:
- UDP-2-acetamido-2,6-dideoxy-beta-L-talose <=> UDP-N-acetyl-beta-L-fucosamine (R10676, EC 5.1.3.28). Catalysed by UDP-N-acetyl-L-fucosamine synthase: wecB (ACPFMA_07530).
- D-glycero-alpha-D-manno-Heptose 1,7-bisphosphate => D-glycero-alpha-D-manno-Heptose 1-phosphate. D-glycero-alpha-D-manno-Heptose 1,7-bisphosphate + H2O <=> D-glycero-alpha-D-manno-Heptose 1-phosphate + Orthophosphate (R09771, EC 3.1.3.83). Catalysed by D-glycero-D-manno-heptose 1,7-bisphosphate phosphatase: gmhB.
- N-Acetylmuramic acid 6-phosphate => N-Acetylmuramate. N-Acetylmuramic acid 6-phosphate + H2O <=> N-Acetylmuramate + Orthophosphate (R11785, EC 3.1.3.105). Catalysed by N-acetyl-D-muramate 6-phosphate phosphatase: mupP (ACPFMA_07410).
- UDP-glucuronate <=> UDP-D-galacturonate (R01385, EC 5.1.3.6). Catalysed by UDP-glucuronate 4-epimerase: ACPFMA_13525.
- UDP-N-acetyl-alpha-D-glucosamine <=> UDP-N-acetyl-D-mannosamine (R00420, EC 5.1.3.14). Catalysed by UDP-N-acetylglucosamine 2-epimerase (non-hydrolysing): wecB (ACPFMA_13855).
- alpha-D-Glucose 6-phosphate <=> D-Fructose 6-phosphate (R13199, EC 5.3.1.9). Catalysed by glucose-6-phosphate isomerase: pgi (ACPFMA_04170).

Modules complete in this genome:
- CMP-KDO biosynthesis, ribulose-5P => CMP-KDO (M00063)
- UDP-Glc biosynthesis, Glc => UDP-Glc (M00549)
- dTDP-L-Rha biosynthesis, Glc-1P => dTDP-L-Rha (M00793)
- UDP-GlcNAc biosynthesis, prokaryotes, Fru-6P => UDP-GlcNAc (M00909)
- UDP-MurNAc biosynthesis, Fru-6P => UDP-MurNAc (M00995)
- UDP-GalNAcA biosynthesis, UDP-GlcNAc => UDP-GalNAcA (M01036)
- UDP-GlcA/GalA biosynthesis, UDP-Glc => UDP-GlcA => UDP-GalA (M00999)
- UDP-MurNAc biosynthesis, anhMurNAc => UDP-MurNAc (M00996)
